Model Exported from COBRA Toolbox (emilpaulitz/PCM): MetaCyc:L-valine degradation I
Organism: an organism or community that the file does not name
5 reactions and 30 genes.

1. L-Valine:2-oxoglutarate aminotransferase (R01214), EC 2.6.1.42
   alpha-Ketoglutarate, 2-Oxoglutarate + L-Valine <=> Glutamate + 3-Methyl-2-oxobutanoate  (chloroplast)
   Genes: LOC122046256

2. 3-methyl-2-oxobutanoate:NAD+ oxidoreductase (CoA-mehtylpropanoylating) (R01210), EC 1.2.1.25
   NAD+ + CoA + 3-Methyl-2-oxobutanoate => NADH + CO2, carbon dioxide + 2-Methylpropanoyl-CoA  (chloroplast)
   Genes: lcl_NC_056003.1_prot_XP_042438390.1_1212 or lcl_NC_056003.1_prot_XP_042438853.1_1208
   Note: Evidence and GPR from Uniprot or BRENDA

3. (S)-3-hydroxyisobutyryl-CoA hydro-lyase (R04224), EC 4.2.1.17
   H2O, water + 2-Methylprop-2-enoyl-CoA <=> (S)-3-Hydroxyisobutyryl-CoA  (chloroplast)
   Genes: Naga_100220g12 or Naga_100034g21 or Naga_100466g3 or Naga_100113g7 or Naga_100196g7 or Naga_100268g10 or Naga_100001g38 or Naga_100006g36 or Naga_100006g32
   Note: Evidence and GPR from Uniprot or BRENDA

4. (S)-3-hydroxyisobutyryl-CoA hydrolase (R05064), EC 3.1.2.4
   H2O, water + (S)-3-Hydroxyisobutyryl-CoA => CoA + 4 H+, proton + (S)-3-Hydroxyisobutyrate  (chloroplast)
   Genes: Potri.006G264200 or Potri.010G170200 or Potri.006G277300 or Potri.018G018800 or Potri.T131000 or Potri.018G004100 or Potri.T151600 or Potri.002G057700 or Potri.001G156900 or Potri.018G004200 or Potri.006G264250 or Potri.014G057400 or Potri.014G179000 or Potri.006G155700
   Note: Evidence and GPR from Uniprot or BRENDA

5. 3-hydroxy-2-methylpropanoate:NAD+ oxidoreductase (R05066), EC 1.1.1.31
   NAD+ + (S)-3-Hydroxyisobutyrate => NADH + H+, proton + (S)-Methylmalonate semialdehyde  (chloroplast)
   Genes: lcl_NC_055986.1_prot_XP_042402103.1_5877 or lcl_NC_055986.1_prot_XP_042402112.1_5878 or lcl_NC_055987.1_prot_XP_042454940.1_5873 or lcl_NC_055987.1_prot_XP_042454941.1_5874
   Note: Imported from aragem model, gpr from Uniprot